SRR9206245.asm1 (Gibbons-Lab/2021_microbiome_course_data): Terpenoid backbone biosynthesis
Organism: an organism or community that the file does not name
3 reactions and 3 genes.
The model file names no subsystems; reactions are grouped by the subsystem or pathway that their identifiers have in BiGG, VMH, KEGG or MetaCyc, so a group may be only a fragment of its pathway.

reaction | equation | compartment | EC | gene rule | PMID
Geranylgeranyltranstransferase | Geranylgeranyl diphosphate + Isopentenyl diphosphate → All trans Pentaprenyl diphosphate + Diphosphate | cytosol | 2.5.1.81 | k141_44_124 or k141_86_289 | -
Trans pentaprenyltranstransferase | Isopentenyl diphosphate + All trans Pentaprenyl diphosphate → All trans Hexaprenyl diphosphate + Diphosphate | cytosol | 2.5.1.- | k141_86_289 | -
2C-methyl-D-erythritol 2,4 cyclodiphosphate dehydratase | 2-C-methyl-D-erythritol 2,4-cyclodiphosphate + NADPH → 1-hydroxy-2-methyl-2-(E)-butenyl 4-diphosphate + H2O + NADP+ | cytosol | - | k141_86_78 | -